Pyruvate metabolism in an organism or community that the file does not name
Subsystem of SRR9220757.asm1 (Gibbons-Lab/2021_microbiome_course_data), a genome-scale metabolic model of an organism or community that the file does not name. It holds 19 reactions and 27 genes.
The model file names no subsystems; reactions are grouped by the subsystem or pathway that their identifiers have in BiGG, VMH, KEGG or MetaCyc, so a group may be only a fragment of its pathway.

reaction | equation | compartment | EC | gene rule | PMID
AADb | Acetate + ATP ⇌ Acetyl-adenylate + Diphosphate | cytosol | - | k141_34_9 | -
AADa | Acetyl-adenylate + CoA ⇌ Acetyl-CoA + AMP | cytosol | - | k141_34_9 | -
ACALD: Acetaldehyde dehydrogenase (acetylating) | Acetaldehyde + CoA + NAD+ ⇌ Acetyl-CoA + H+ + NADH | cytosol | 1.2.1.10 | k141_1_88 | -
PTAr: Phosphotransacetylase | Acetyl-CoA + Phosphate ⇌ Acetyl phosphate + CoA | cytosol | 2.3.1.8 | k141_58_34 | -
ACKr: Acetate kinase | Acetate + ATP ⇌ Acetyl phosphate + ADP | cytosol | 2.7.2.1, 2.7.2.15 | k141_37_3 | -
ACLS_d: 2-alpha-Hydroxyethylthiamine diphosphate lipoamide | Hydroxy ethyl Thiamin diphosphate + Lipoamide ⇌ S-Acetyldihydrolipoamide + Thiamine diphosphate | cytosol | - | k141_62_48 or (k141_62_47 and k141_62_48) | -
ACS: Acetyl-CoA synthetase | Acetate + ATP + CoA → Acetyl-CoA + AMP + Diphosphate | cytosol | 6.2.1.1 | k141_18_186 or k141_34_9 | -
ALR3: Aldose reductase (acetol) | Acetol cytosol + H+ + NADPH → (S)-Propane-1,2-diol + NADP+ | cytosol | - | k141_1_88 or k141_55_47 or k141_60_42 | -
L_LACD: L LACD | 2 Ferricytochrome c C42H52FeN8O6S2 + L-Lactate → 2 Ferrocytochrome c C42H53FeN8O6S2 + Pyruvate | cytosol | - | k141_25_107 | -
LDH_D: D-lactate dehydrogenase | D-Lactate + NAD+ ⇌ H+ + NADH + Pyruvate | cytosol | 1.1.1.28 | k141_60_82 | -
PFL: Pyruvate formate lyase | CoA + Pyruvate → Acetyl-CoA + Formate | cytosol | 2.3.1.54 | k141_15_49 or k141_15_50 or (k141_15_49 and k141_15_50) | -
PFOR: Pyruvate flavodoxin oxidoreductase | CoA + Flavodoxin (oxidized) - obsolete + H+ + Pyruvate → Acetyl-CoA + CO2 + Flavodoxin (reduced) - obsolete | cytosol | 1.2.7.-, 1.2.7.1 | k141_58_343 | -
PYROX_1: Pyruvate oxidase | H+ + O2 + Phosphate + Pyruvate → Acetyl phosphate + CO2 + Hydrogen peroxide | cytosol | - | k141_28_161 | -
LacR: Lactate racemase | L-Lactate ⇌ D-Lactate | cytosol | 5.1.2.1 | k141_10_123 | -
NAabcO: Sodium transport out via ABC system | ATP [cytosol] + H2O [cytosol] + Sodium [cytosol] → ADP [cytosol] + H+ [cytosol] + Sodium [extracellular space] + Phosphate [cytosol] | several | 3.6.3.15, 3.6.3.7 | k141_25_94 or (k141_25_83 and k141_25_84 and k141_25_85 and k141_25_86 and k141_25_89) | -
ALCD2ir: Alcohol dehydrogenase  reverse rxn  acetaldehyde   ethanol | Acetaldehyde + H+ + NADH ⇌ Ethanol + NAD+ | cytosol | 1.1.1.1, 1.1.1.71 | k141_1_122 or k141_58_16 | -
ALCD2x: Alcohol dehydrogenase (ethanol) | Ethanol + NAD+ ⇌ Acetaldehyde + H+ + NADH | cytosol | 1.1.1.1, 1.1.1.71 | k141_1_88 or k141_39_45 | -
MLG | Reduced glutathione + H+ + Methylglyoxal → S-lactoyl-glutathione | cytosol | - | k141_25_81 | -
SLGH | H2O + S-lactoyl-glutathione → Reduced glutathione + 2 H+ + D-Lactate | cytosol | - | k141_29_32 | -

Genes: k141_34_9, k141_1_88, k141_37_3, k141_62_48, k141_62_47, k141_18_186, k141_1_122, k141_58_16, k141_39_45, k141_55_47, k141_60_42, k141_60_82, k141_25_107, k141_10_123, k141_25_81, k141_25_94, k141_25_83, k141_25_84, k141_25_85, k141_25_86, k141_25_89, k141_15_49, k141_15_50, k141_58_343, k141_58_34, k141_28_161, k141_29_32